One subsystem of 45067.5 (emmamglass/PATHGENN), a genome-scale metabolic model of Legionella lansingensis: 4 reactions and 6 genes.
The model file names no subsystems; reactions are grouped by the subsystem or pathway that their identifiers have in BiGG, VMH, KEGG or MetaCyc, so a group may be only a fragment of its pathway.
Gene identifiers with a prefix, such as magq:MGMAQ_1799, appear to be sequence matches in KEGG and can belong to other species.

1. hydrogen-sulfide:flavocytochrome c oxidoreductase, EC 1.8.2.3
   2 Cytochrome c3+ + H2S <=> S + H+ + 2 Cytochrome c2+  (cytosol)
   Genes: magq:MGMAQ_1799

2. thiosulfate:cyanide sulfurtranserase, EC 2.8.1.1
   HCN + H2S2O3 <=> Thiocyanate + H+ + Sulfite  (cytosol)
   Genes: ipo:Ilyop_2771 or mara:D0851_11880 or frt:F7308_0110

3. alkanesulfonate, reduced-FMN:oxygen oxidoreductase, EC 1.14.14.5
   Alkanesulfonate + O2 + FMNH2 <=> H2O + FMN + Sulfite + RCHO  (cytosol)
   Genes: pam:PANA_1376

4. 3'-Phospho-5'-Adenylyl Sulfate 3'-Phosphohydrolase, EC 3.1.3.7
   H2O + 3-phosphoadenylylsulfate => Phosphate + APS  (cytosol)
   Genes: llg:44548918_00964

Subsystem: Sulfur metabolism